Transport in Staphylococcus epidermidis ATCC 12228
Subsystem of EMBL GEMs Staphylococcus epidermidis ATCC 12228, a genome-scale metabolic model of Staphylococcus epidermidis ATCC 12228. It holds 72 reactions and 90 genes.
The model file names no subsystems; reactions are grouped by the subsystem or pathway that their identifiers have in BiGG, VMH, KEGG or MetaCyc, so a group may be only a fragment of its pathway.

1. 2 Phosphoglycolate transport inout via proton symport
   H+ [extracellular space] + 2-Phosphoglycolate [extracellular space] ⇌ 2-Phosphoglycolate [cytosol] + H+ [cytosol]

2. N-Acetyl-D-glucosamine transport via PEP:Pyr PTS
   Phosphoenolpyruvate [cytosol] + N-Acetyl-D-glucosamine [extracellular space] → N-Acetyl-D-glucosamine 6-phosphate [cytosol] + Pyruvate [cytosol]
   Genes: NP_764958.1

3. L-arabinose transport via proton symport
   L-Arabinose [extracellular space] + H+ [extracellular space] ⇌ L-Arabinose [cytosol] + H+ [cytosol]
   Genes: NP_765951.1

4. Cadmium transport out via ABC system, EC 3.6.3.46
   ATP [cytosol] + Cadmium [cytosol] + H2O [cytosol] → ADP [cytosol] + H+ [cytosol] + Phosphate [cytosol] + Cadmium [extracellular space]
   Genes: NP_763617.1

5. Cadminum transport out via antiport
   Cadmium [cytosol] + H+ [extracellular space] + Potassium [extracellular space] → H+ [cytosol] + Potassium [cytosol] + Cadmium [extracellular space]
   Genes: NP_765302.1

6. Choline transport via ABC system
   ATP [cytosol] + H2O [cytosol] + Choline [extracellular space] → ADP [cytosol] + Choline [cytosol] + H+ [cytosol] + Phosphate [cytosol]
   Genes: (NP_764057.1 and NP_764058.1) or (NP_763779.1 and NP_763780.1 and NP_765572.1 and NP_765573.1)

7. Chloride transport via proton antiport (2:1) (periplasm)
   H+ [cytosol] + 2 Chloride [extracellular space] ⇌ 2 Chloride [cytosol] + H+ [extracellular space]

8. Cobalt transport via ABC system
   ATP [cytosol] + H2O [cytosol] + Co2+ [extracellular space] → ADP [cytosol] + Co2+ [cytosol] + H+ [cytosol] + Phosphate [cytosol]
   Genes: (NP_764328.1 and NP_764329.1) or (NP_765348.1 and NP_765349.1 and NP_765350.1)

9. L-carnitine transport via ABC system
   ATP [cytosol] + H2O [cytosol] + L-Carnitine [extracellular space] → ADP [cytosol] + L-Carnitine [cytosol] + H+ [cytosol] + Phosphate [cytosol]
   Genes: (NP_764057.1 and NP_764058.1) or (NP_763779.1 and NP_763780.1 and NP_765572.1 and NP_765573.1)

10. Copper export via ATPase, EC 3.6.3.4
   ATP [cytosol] + Cu2+ [cytosol] + H2O [cytosol] → ADP [cytosol] + H+ [cytosol] + Phosphate [cytosol] + Cu2+ [extracellular space]
   Genes: NP_763681.1 or NP_765512.1 or NP_765674.1

11. Diacetyl transport out via proton antiport
   H+ [extracellular space] + Diacetyl [cytosol] → H+ [cytosol] + Diacetyl [extracellular space]

12. D-alanine transport via proton symport
   D-Alanine [extracellular space] + H+ [extracellular space] ⇌ D-Alanine [cytosol] + H+ [cytosol]
   Genes: NP_764593.1 or NP_765447.1

13. Dodecanoate transport via proton symport
   Dodecanoate (n-C12:0) [periplasm] + H+ [periplasm] → Dodecanoate (n-C12:0) [cytosol] + H+ [cytosol]

14. Dipeptide transport via ABC system  cgly
   ATP [cytosol] + H2O [cytosol] + Cys-Gly [extracellular space] → ADP [cytosol] + Cys-Gly [cytosol] + H+ [cytosol] + Phosphate [cytosol]
   Genes: NP_764235.1 and NP_764236.1 and NP_764237.1 and NP_764239.1

15. D-serine transport via proton symport
   H+ [extracellular space] + D-Serine [extracellular space] ⇌ H+ [cytosol] + D-Serine [cytosol]
   Genes: NP_765447.1

16. Iron (II) transport via ABC system
   ATP [cytosol] + H2O [cytosol] + Fe2+ [extracellular space] → ADP [cytosol] + Fe2+ [cytosol] + H+ [cytosol] + Phosphate [cytosol]
   Genes: NP_763744.1 or NP_764882.1 or NP_765669.1

17. D-fructose transport via PEP:Pyr PTS
   Phosphoenolpyruvate [cytosol] + D-Fructose [extracellular space] → D-Fructose 1-phosphate [cytosol] + Pyruvate [cytosol]
   Genes: NP_764027.1

18. Glucose-6-phosphate transport via phosphate antiport
   2 Phosphate [cytosol] + D-Glucose 6-phosphate [extracellular space] → D-Glucose 6-phosphate [cytosol] + 2 Phosphate [extracellular space]
   Genes: NP_763719.1

19. D galactose transport in via proton symport
   D-Galactose [extracellular space] + H+ [extracellular space] → D-Galactose [cytosol] + H+ [cytosol]
   Genes: NP_765951.1

20. Galactitol transport via PEP:Pyr PTS
   Phosphoenolpyruvate [cytosol] + Galactitol [extracellular space] → Galactitol 1-phosphate [cytosol] + Pyruvate [cytosol]

21. D-galacturonate transport via proton symport, reversible
   D-Galacturonate [extracellular space] + H+ [extracellular space] ⇌ D-Galacturonate [cytosol] + H+ [cytosol]
   Genes: NP_765611.1

22. D-gluconate transport via proton symport, reversible
   D-Gluconate [extracellular space] + H+ [extracellular space] ⇌ D-Gluconate [cytosol] + H+ [cytosol]
   Genes: NP_765599.1

23. D-glucose transport via PEP:Pyr PTS
   Phosphoenolpyruvate [cytosol] + D-Glucose [extracellular space] → D-Glucose 6-phosphate [cytosol] + Pyruvate [cytosol]
   Genes: NP_764670.1 and NP_765657.1

24. D-glucuronate transport via proton symport, reversible
   D-Glucuronate [extracellular space] + H+ [extracellular space] ⇌ D-Glucuronate [cytosol] + H+ [cytosol]
   Genes: NP_765611.1

25. L-glutamate transport via ABC system, EC 3.6.3.21
   ATP [cytosol] + H2O [cytosol] + L-Glutamate [extracellular space] → ADP [cytosol] + L-Glutamate [cytosol] + H+ [cytosol] + Phosphate [cytosol]
   Genes: NP_765095.1 and NP_765096.1

26. L glutamate transport via proton symport  reversible
   L-Glutamate [extracellular space] + H+ [extracellular space] ⇌ L-Glutamate [cytosol] + H+ [cytosol]
   Genes: NP_765479.1 or NP_765519.1

27. Na+/glutamate symport
   L-Glutamate [extracellular space] + Sodium [extracellular space] → L-Glutamate [cytosol] + Sodium [cytosol]
   Genes: NP_765909.1

28. Glycine betaine transport via ABC system
   ATP [cytosol] + H2O [cytosol] + Glycine betaine [extracellular space] → ADP [cytosol] + Glycine betaine [cytosol] + H+ [cytosol] + Phosphate [cytosol]
   Genes: (NP_764057.1 and NP_764058.1) or (NP_763779.1 and NP_763780.1 and NP_765572.1 and NP_765573.1)

29. Glycine betaine transport via proton symport, reversible
   Glycine betaine [extracellular space] + H+ [extracellular space] ⇌ Glycine betaine [cytosol] + H+ [cytosol]
   Genes: NP_763814.1 or NP_764586.1

30. Glycerol-3-phosphate : phosphate antiporter
   Phosphate [cytosol] + Glycerol 3-phosphate [extracellular space] → Glycerol 3-phosphate [cytosol] + Phosphate [extracellular space]
   Genes: NP_765602.1

31. Hexadecanoate transport via proton symport
   H+ [periplasm] + Hexadecanoate (n-C16:0) [periplasm] → H+ [cytosol] + Hexadecanoate (n-C16:0) [cytosol]
   Genes: NP_765121.1

32. Ydroxyphenylacetate transport in via proton symporter
   H+ [extracellular space] + 4-Hydroxyphenylacetate [extracellular space] ⇌ H+ [cytosol] + 4-Hydroxyphenylacetate [cytosol]

33. L isoleucine reversible transport via proton symport
   H+ [extracellular space] + L-Isoleucine [extracellular space] ⇌ H+ [cytosol] + L-Isoleucine [cytosol]
   Genes: NP_763772.1 or NP_764645.1

34. Inositol transport in via proton symport
   H+ [extracellular space] + Myo-Inositol [extracellular space] ⇌ H+ [cytosol] + Myo-Inositol [cytosol]

35. Lactose transport via PEP:Pyr PTS
   Phosphoenolpyruvate [cytosol] + Lactose [extracellular space] → Pyruvate [cytosol] + Lactose-6-phosphate [cytosol]
   Genes: NP_765337.1 and NP_765338.1

36. L leucine reversible transport via proton symport
   H+ [extracellular space] + L-Leucine [extracellular space] ⇌ H+ [cytosol] + L-Leucine [cytosol]
   Genes: NP_763772.1 or NP_764645.1

37. L lysine transport out via proton antiport reversible
   L-Lysine [cytosol] + H+ [extracellular space] → H+ [cytosol] + L-Lysine [extracellular space]
   Genes: NP_764291.1

38. Maltose transport via ABC system, EC 3.6.3.19
   ATP [cytosol] + H2O [cytosol] + Maltose [extracellular space] → ADP [cytosol] + H+ [cytosol] + Maltose [cytosol] + Phosphate [cytosol]

39. Malate transport via diffusion (periplasm to cytosol)
   H+ [periplasm] + L-Malate [periplasm] ⇌ H+ [cytosol] + L-Malate [cytosol]

40. D-mannose transport via PEP:Pyr PTS
   Phosphoenolpyruvate [cytosol] + D-Mannose [extracellular space] → D-Mannose 6-phosphate [cytosol] + Pyruvate [cytosol]
   Genes: NP_765783.1

41. L-methionine transport via ABC system
   ATP [cytosol] + H2O [cytosol] + L-Methionine [extracellular space] → ADP [cytosol] + H+ [cytosol] + L-Methionine [cytosol] + Phosphate [cytosol]
   Genes: (NP_764155.1 and NP_764156.1 and NP_764157.1) or (NP_765875.1 and NP_765876.1 and NP_765877.1)

42. L methionine S oxide transport via ABC system
   ATP [cytosol] + H2O [cytosol] + L Methionine S oxide [extracellular space] → ADP [cytosol] + H+ [cytosol] + Phosphate [cytosol] + L Methionine S oxide [cytosol]
   Genes: NP_764155.1 and NP_764156.1 and NP_764157.1

43. L methionine R oxide transport via ABC system
   ATP [cytosol] + H2O [cytosol] + L methionine R oxide [extracellular space] → ADP [cytosol] + H+ [cytosol] + Phosphate [cytosol] + L methionine R oxide [cytosol]
   Genes: NP_764155.1 and NP_764156.1 and NP_764157.1

44. Magnesium transport via ABC system, EC 3.6.3.2
   ATP [cytosol] + H2O [cytosol] + Magnesium [extracellular space] → ADP [cytosol] + H+ [cytosol] + Magnesium [cytosol] + Phosphate [cytosol]
   Genes: NP_765513.1

45. Magnesium transport in/out via permease (no H+)
   Magnesium [extracellular space] → Magnesium [cytosol]
   Genes: NP_764253.1 or NP_765481.1

46. Manganese transport via ABC system, EC 3.6.3.35
   ATP [cytosol] + H2O [cytosol] + Mn2+ [extracellular space] → ADP [cytosol] + H+ [cytosol] + Mn2+ [cytosol] + Phosphate [cytosol]
   Genes: NP_763748.1 or (NP_764797.1 and NP_764798.1) or (NP_763960.1 and NP_763961.1 and NP_763962.1)

47. Manganese transport in via proton symport
   H+ [extracellular space] + Mn2+ [extracellular space] → H+ [cytosol] + Mn2+ [cytosol]
   Genes: NP_764358.1

48. Molybdate transport via ABC system, EC 3.6.3.29
   ATP [cytosol] + H2O [cytosol] + Molybdate [extracellular space] → ADP [cytosol] + H+ [cytosol] + Molybdate [cytosol] + Phosphate [cytosol]
   Genes: NP_765405.1 and NP_765406.1 and NP_765407.1

49. Sodium proton antiporter (H:NA is 2)
   Sodium [cytosol] + 2 H+ [extracellular space] → 2 H+ [cytosol] + Sodium [extracellular space]
   Genes: NP_763959.1 or NP_764192.1

50. Active co2 transporter facilitator (periplasm)
   3 H+ [cytosol] + H2O [cytosol] + NADPH [cytosol] + CO2 [periplasm] + Plastoquinone [periplasm] → Bicarbonate [cytosol] + NADP+ [cytosol] + 3 H+ [periplasm] + Plastoquinol [periplasm]

51. Octadecanoate transport via proton symport
   H+ [periplasm] + Octadecanoate (n-C18:0) [periplasm] → H+ [cytosol] + Octadecanoate (n-C18:0) [cytosol]

52. Octadecenoate transport via proton symport
   H+ [periplasm] + Octadecenoate (n-C18:1) [periplasm] → H+ [cytosol] + Octadecenoate (n-C18:1) [cytosol]

53. Phosphate transport via ABC system, EC 3.6.3.27
   ATP [cytosol] + H2O [cytosol] + Phosphate [extracellular space] → ADP [cytosol] + H+ [cytosol] + 2 Phosphate [cytosol]
   Genes: NP_764622.1 and NP_764623.1 and NP_764624.1 and NP_764625.1

54. L-proline transport via ABC system
   ATP [cytosol] + H2O [cytosol] + L-Proline [extracellular space] → ADP [cytosol] + H+ [cytosol] + Phosphate [cytosol] + L-Proline [cytosol]
   Genes: (NP_764057.1 and NP_764058.1) or (NP_763779.1 and NP_763780.1 and NP_765572.1 and NP_765573.1)

55. D-ribose transport via ABC system, EC 3.6.3.17
   ATP [cytosol] + H2O [cytosol] + D-Ribose [extracellular space] → ADP [cytosol] + H+ [cytosol] + Phosphate [cytosol] + D-Ribose [cytosol]
   Genes: NP_765642.1 and NP_765643.1

56. Riboflavin transport in via proton symport
   H+ [extracellular space] + Riboflavin [extracellular space] → H+ [cytosol] + Riboflavin [cytosol]
   Genes: NP_764729.1

57. L serine reversible transport via proton symport
   H+ [extracellular space] + L-Serine [extracellular space] ⇌ H+ [cytosol] + L-Serine [cytosol]
   Genes: NP_765447.1

58. Sulfate transport in via proton symport
   H+ [extracellular space] + Sulfate [extracellular space] → H+ [cytosol] + Sulfate [cytosol]
   Genes: NP_863238.1

59. Spermidine transport via ABC system, EC 3.6.3.31
   ATP [cytosol] + H2O [cytosol] + Spermidine [extracellular space] → ADP [cytosol] + H+ [cytosol] + Phosphate [cytosol] + Spermidine [cytosol]
   Genes: NP_764352.1 and NP_764353.1 and NP_764354.1 and NP_764355.1

60. Sulfur diffusion
   Sulfur [extracellular space] ⇌ Sulfur [cytosol]
   Genes: none (spontaneous)

61. Sucrose transport via PEP:Pyr PTS
   Phosphoenolpyruvate [cytosol] + Sucrose [extracellular space] → Pyruvate [cytosol] + Sucrose 6-phosphate [cytosol]
   Genes: NP_765514.1 or (NP_764336.1 and NP_764337.1 and NP_765445.1)

62. Tetradecanoate transport via proton symport
   H+ [periplasm] + Tetradecanoate (n-C14:0) [periplasm] → H+ [cytosol] + Tetradecanoate (n-C14:0) [cytosol]

63. Uracil transport in via proton symport
   H+ [extracellular space] + Uracil [extracellular space] → H+ [cytosol] + Uracil [cytosol]
   Genes: NP_764430.1

64. L valine reversible transport via proton symport
   H+ [extracellular space] + L-Valine [extracellular space] ⇌ H+ [cytosol] + L-Valine [cytosol]
   Genes: NP_763772.1 or NP_764645.1

65. Xanthine transport in via proton symport
   H+ [extracellular space] + Xanthine [extracellular space] → H+ [cytosol] + Xanthine [cytosol]
   Genes: NP_765904.1

66. D-xylose transport in via proton symport
   H+ [extracellular space] + D-Xylose [extracellular space] → H+ [cytosol] + D-Xylose [cytosol]
   Genes: NP_763802.1 or NP_765951.1

67. Formate transport in via proton symport
   Formate [extracellular space] + H+ [extracellular space] → Formate [cytosol] + H+ [cytosol]
   Genes: NP_765540.1

68. Formate transport out via proton antiport
   Formate [cytosol] + H+ [extracellular space] → H+ [cytosol] + Formate [extracellular space]
   Genes: NP_765540.1

69. Nitrite transport in via proton symport, reversible
   H+ [extracellular space] + Nitrite [extracellular space] ⇌ H+ [cytosol] + Nitrite [cytosol]
   Genes: NP_765540.1

70. Nitrate transport in via nitrite antiport
   Nitrite [cytosol] + Nitrate [extracellular space] → Nitrate [cytosol] + Nitrite [extracellular space]
   Genes: NP_765523.1

71. Zinc transport out via antiport
   Zinc [cytosol] + H+ [extracellular space] + Potassium [extracellular space] → H+ [cytosol] + Potassium [cytosol] + Zinc [extracellular space]
   Genes: NP_765302.1

72. Zinc transport via ABC system, EC 3.6.3.5
   ATP [cytosol] + H2O [cytosol] + Zinc [extracellular space] → ADP [cytosol] + H+ [cytosol] + Phosphate [cytosol] + Zinc [cytosol]
   Genes: NP_763748.1 or (NP_764797.1 and NP_764798.1) or (NP_763960.1 and NP_763961.1 and NP_763962.1)